Nicotinate and nicotinamide metabolism in Saccharomyces cerevisiae S288C
Subsystem of Model Exported from COBRA Toolbox (hongzhonglu/yeast_GEM_multi_omics_analysis), a genome-scale metabolic model of Saccharomyces cerevisiae S288C. It holds 18 reactions and 14 genes.

1. 5'-nucleotidase (CMP) (r_0076)
   CMP + H2O => cytidine + phosphate  (cytoplasm)
   Genes: PHM8 [YER037W] or SDT1 [YGL224C]

2. 5'-nucleotidase (UMP) (r_0078)
   H2O + UMP => phosphate + uridine  (cytoplasm)
   Genes: PHM8 [YER037W] or SDT1 [YGL224C]

3. NAD diphosphatase (r_0764)
   H2O + NAD => AMP + 2 H+ + NMN  (cytoplasm)
   Genes: NPY1 [YGL067W]

4. NAD kinase (r_0765)
   ATP + NAD => ADP + H+ + NADP(+)  (cytoplasm)
   Genes: YEF1 [YEL041W] or UTR1 [YJR049C]

5. NAD kinase (r_0766)
   ATP + NAD => ADP + H+ + NADP(+)  (cytoplasm)
   Genes: YEF1 [YEL041W] or UTR1 [YJR049C] or POS5 [YPL188W]

6. NAD synthase (r_0769)
   ATP + deamido-NAD(+) + H2O + L-glutamine <=> AMP + diphosphate + H+ + L-glutamate + NAD  (cytoplasm)
   Genes: QNS1 [YHR074W]

7. NADH kinase (r_0771)
   ATP + NADH => ADP + H+ + NADPH  (cytoplasm)
   Genes: YEF1 [YEL041W] or UTR1 [YJR049C]

8. NADH kinase mitochondrial (r_0772)
   ATP + NADH => ADP + H+ + NADPH  (cytoplasm)
   Genes: YEF1 [YEL041W] or UTR1 [YJR049C] or POS5 [YPL188W]

9. NAPRtase (r_0775)
   ATP + H+ + nicotinate + PRPP => ADP + diphosphate + nicotinic acid D-ribonucleotide + phosphate  (cytoplasm)
   Genes: NPT1 [YOR209C]

10. nicotinamidase (r_0781)
   H2O + nicotinamide => ammonium + nicotinate  (cytoplasm)
   Genes: PNC1 [YGL037C]

11. NAPRtase (r_0774)
   ATP + H+ + nicotinate + PRPP => ADP + diphosphate + nicotinic acid D-ribonucleotide + phosphate  (cytoplasm)
   Genes: NPT1 [YOR209C]

12. nicotinate-nucleotide adenylyltransferase (r_0785)
   ATP + H+ + nicotinic acid D-ribonucleotide => deamido-NAD(+) + diphosphate  (cytoplasm)
   Genes: NMA2 [YGR010W] or NMA1 [YLR328W]

13. NAD synthase (r_0768)
   ATP + deamido-NAD(+) + H2O + L-glutamine => AMP + diphosphate + H+ + L-glutamate + NAD  (cytoplasm)
   Genes: QNS1 [YHR074W]

14. nicotinamide-nucleotide adenylyltransferase (r_0784)
   ATP + H+ + NMN => diphosphate + NAD  (cytoplasm)
   Genes: NMA2 [YGR010W] or NMA1 [YLR328W]

15. nicotinate-nucleotide diphosphorylase (carboxylating) (r_0786)
   2 H+ + PRPP + quinolinate => CO2 + diphosphate + nicotinic acid D-ribonucleotide  (cytoplasm)
   Genes: BNA6 [YFR047C]

16. ribosylnicotinamide kinase (r_0983)
   ATP + nicotinamide riboside => ADP + H+ + NMN  (cytoplasm)
   Genes: NRK1 [YNL129W]

17. nicotinamide-nucleotide adenylyltransferase (r_0783)
   ATP + H+ + NMN => diphosphate + NAD  (cytoplasm)
   Genes: POF1 [YCL047C] or NMA1 [YLR328W]

18. deamino-NAD diphosphatase (r_4759)
   H2O + deamido-NAD(+) => AMP + 2 H+ + nicotinic acid D-ribonucleotide  (cytoplasm)
   Genes: NPY1 [YGL067W]
   Note: New rxns from databases curation (PR #304)